Organism: Rattus norvegicus
Category: Metabolic

Summary:
A triglyceride (TG, triacylglycerol, TAG, or triacylglyceride) is an ester derived from glycerol and three fatty acids. Triglycerides are the main constituents of body fat in humans and other animals, as well as vegetable fat. They are also present in the blood to enable the bidirectional transference of adipose fat and blood glucose from the liver, and are a major component of human skin oils (Wikipedia). De novo biosynthesis of triglycerides is also known as the phosphatidic acid pathway, and it is mainly associated with the liver and adipose tissue. All membrane-localized enzymes are coloured dark green in the image. First, dihydroxyacetone phosphate (or glycerone phosphate) from glycolysis is used by the cytosolic enzyme glycerol-3-phosphate dehydrogenase [NAD(+)] to synthesize sn-glycerol 3-phosphate. Second, the mitochondrial outer membrane enzyme glycerol-3-phosphate acyltransferase esterifies an acyl-group to the sn-1 position of sn-glycerol 3-phosphate to form 1-acyl-sn-glycerol 3-phosphate (lysophosphatidic acid or LPA). The next three steps are localized to the endoplasmic reticulum membrane. The enzyme 1-acyl-sn-glycerol-3-phosphate acyltransferase converts LPA into phosphatidic acid (1,2-diacyl-sn-glycerol 3-phosphate) by esterifying an acyl-group to the sn-2 position of the glycerol backbone. Next, magnesium-dependent phosphatidate phosphatase catalyzes the conversion of phosphatidic acid into diacylglycerol. Last, the enzyme diacylglycerol O-acyltransferase synthesizes triacylglycerol from diacylglycerol and a fatty acyl-CoA.

Steps:
1. NADH + Dihydroxyacetone phosphate + Hydrogen Ion => NAD + Glycerol 3-phosphate; enzyme: Glycerol-3-phosphate dehydrogenase [NAD(+)], cytoplasmic (Gpd1l)
2. gamma-Linolenoyl-CoA + Glycerol 3-phosphate => Coenzyme A + LPA(18:3(6Z,9Z,12Z)/0:0); enzyme: Glycerol-3-phosphate acyltransferase 2, mitochondrial (Gpat2)
3. Transport: LPA(18:3(6Z,9Z,12Z)/0:0) [Mitochondrial Outer Membrane] => LPA(18:3(6Z,9Z,12Z)/0:0) [Endoplasmic Reticulum Membrane]
4. Gondoyl-CoA + LPA(18:3(6Z,9Z,12Z)/0:0) => Coenzyme A + PA(18:3(6Z,9Z,12Z)/20:1(11Z)); enzyme: 1-acylglycerol-3-phosphate O-acyltransferase 1
5. Water + PA(18:3(6Z,9Z,12Z)/20:1(11Z)) => DG(18:3(6Z,9Z,12Z)/20:1(11Z)/0:0) + Phosphate; enzyme: Lipin 2
6. DG(18:3(6Z,9Z,12Z)/20:1(11Z)/0:0) + Meadoyl-CoA => Coenzyme A + TG(18:3(6Z,9Z,12Z)/20:1(11Z)/20:3(5Z,8Z,11Z)); enzyme: Diacylglycerol O-acyltransferase (Dgat1)

Linked pathways:
Glycolysis via Dihydroxyacetone phosphate

Proteins:
Glycerol-3-phosphate dehydrogenase [NAD(+)] (Gpd1l, D3ZAP9); Glycerol-3-phosphate acyltransferase 2, mitochondrial (Gpat2, D3ZI76); 1-acylglycerol-3-phosphate O-acyltransferase 1; Lipin 2; Diacylglycerol O-acyltransferase 1 (Dgat1, Q9ERM3)

Metabolites:
Coenzyme A; DG(18:3(6Z,9Z,12Z)/20:1(11Z)/0:0); Dihydroxyacetone phosphate; Glycerol 3-phosphate; Gondoyl-CoA; Hydrogen Ion; LPA(18:3(6Z,9Z,12Z)/0:0); Meadoyl-CoA; NAD; NADH; PA(18:3(6Z,9Z,12Z)/20:1(11Z)); Phosphate; TG(18:3(6Z,9Z,12Z)/20:1(11Z)/20:3(5Z,8Z,11Z)); Water; gamma-Linolenoyl-CoA

Pathway: De Novo Triacylglycerol Biosynthesis TG(18:3(6Z,9Z,12Z)/20:1(11Z)/20:3(5Z,8Z,11Z)) (SMP0090960, PW091980)